N-Glycan biosynthesis in Roseobacter litoralis (strain ATCC 49566 / DSM 6996 / JCM 21268 / NBRC 15278 / OCh 149)
Subsystem of Path2Models BMID000000141120, a genome-scale metabolic model of Roseobacter litoralis (strain ATCC 49566 / DSM 6996 / JCM 21268 / NBRC 15278 / OCh 149). It holds 1 reaction and 1 gene.
The model assigns no subsystems; reactions are grouped by the KEGG pathway of their KEGG reaction, so a group may be only a fragment of its pathway. Arrows are two-way because the pipeline did not curate directions.

- H(+) + GDP-alpha-D-mannose + Dolichyl phosphate <-> Dolichyl phosphate D-mannose + GDP(2-) in the intracellular. GDPmannose:dolichyl-phosphate O-beta-D-mannosyltransferase (EC 2.4.1.83), encoded by RLO149_c044310.